akk_GCF_018847015.1 (Zhangjyfree/fast-mic-manuscript): dTDP-N-acetylthomosamine biosynthesis
Organism: an organism or community that the file does not name
4 reactions and 4 genes.

1. dTTP:alpha-D-glucose-1-phosphate thymidylyltransferase, EC 2.7.7.24
   Glucose-1-phosphate + TTP <-> PPi + dTDPglucose  (cytosol)
   Genes: NZ_CP072018_1_1720

2. dTDPglucose 4,6-hydro-lyase, EC 4.2.1.46
   dTDPglucose -> H2O + dTDP-4-oxo-6-deoxy-D-glucose  (cytosol)
   Genes: NZ_CP072018_1_1719

3. dTDP-4-amino-4,6-dideoxy-D-galactose:2-oxoglutarate aminotransferase, EC 2.6.1.59
   2-Oxoglutarate + dTDP-4-amino-4,6-dideoxy-D-galactose <-> L-Glutamate + dTDP-4-oxo-6-deoxy-D-glucose  (cytosol)

4. dTDP-4-amino-4,6-dideoxy-D-glucose acetyltransferase, EC 4.6.1.12
   Acetyl-CoA + dTDP-4-amino-4,6-dideoxy-D-galactose -> H+ + CoA + dTDP-4-acetamido-4,6-dideoxy-D-galactose  (cytosol)
   Genes: NZ_CP072018_1_254 or NZ_CP072018_1_499

Genes: NZ_CP072018_1_1720, NZ_CP072018_1_1719, NZ_CP072018_1_254, NZ_CP072018_1_499